A KEGG organism pathway
Organism: Mongoliitalea daihaiensis (Prokaryotes > Bacteria > Bacteroidota > Mongoliitalea)
The steps and any description are KEGG's general ones. This genome's genes are matched to them by orthology.

[Reaction sequence 1]
Step 1: D-Glucose 1-phosphate => dTDP-glucose. dTTP + D-Glucose 1-phosphate <=> Diphosphate + dTDP-glucose (R02328, EC 2.7.7.24). Catalysed by glucose-1-phosphate thymidylyltransferase: rfbA (IPZ59_11075).
Step 2: dTDP-glucose => dTDP-4-oxo-6-deoxy-D-glucose. dTDP-glucose <=> dTDP-4-oxo-6-deoxy-D-glucose + H2O (R06513, EC 4.2.1.46). Catalysed by dTDP-glucose 4,6-dehydratase: rfbB (IPZ59_12105).
Step 3: dTDP-4-oxo-6-deoxy-D-glucose <=> dTDP-4-dehydro-beta-L-rhamnose (R06514, EC 5.1.3.13). Catalysed by dTDP-4-dehydrorhamnose 3,5-epimerase: rfbC (IPZ59_03980).
Step 4: dTDP-4-dehydro-beta-L-rhamnose => dTDP-L-rhamnose. dTDP-L-rhamnose + NADP+ <=> dTDP-4-dehydro-beta-L-rhamnose + NADPH + H+ (R02777, EC 1.1.1.133). Catalysed by dTDP-4-dehydrorhamnose reductase: IPZ59_01035, rfbD (IPZ59_17215).

[Reaction sequence 2]
Step 1: UDP-N-acetyl-alpha-D-glucosamine => UDP-2-acetamido-2,6-dideoxy-beta-L-arabino-hexos-4-ulose. UDP-N-acetyl-alpha-D-glucosamine <=> UDP-2-acetamido-2,6-dideoxy-beta-L-arabino-hexos-4-ulose + H2O (R09697, EC 4.2.1.115). Catalysed by UDP-N-acetylglucosamine 4,6-dehydratase: IPZ59_16915.
Step 2: UDP-2-acetamido-2,6-dideoxy-beta-L-arabino-hexos-4-ulose <=> UDP-2-acetamido-2,6-dideoxy-beta-L-lyxo-4-hexulose (R12553, EC 1.1.1.367). Catalysed by UDP-2-acetamido-2,6-beta-L-arabino-hexul-4-ose reductase: IPZ59_16905.
Step 3: UDP-2-acetamido-2,6-dideoxy-beta-L-lyxo-4-hexulose => UDP-2-acetamido-2,6-dideoxy-beta-L-talose. UDP-2-acetamido-2,6-dideoxy-beta-L-lyxo-4-hexulose + NADPH + H+ <=> UDP-2-acetamido-2,6-dideoxy-beta-L-talose + NADP+ (R12552, EC 1.1.1.367). Catalysed by UDP-2-acetamido-2,6-beta-L-arabino-hexul-4-ose reductase: IPZ59_16905.
Step 4: UDP-2-acetamido-2,6-dideoxy-beta-L-talose <=> UDP-N-acetyl-beta-L-fucosamine (R10676, EC 5.1.3.28). Catalysed by UDP-N-acetyl-L-fucosamine synthase: wecB (IPZ59_16895).

[Reaction sequence 3]
Step 1: D-Glucose 1-phosphate => dTDP-glucose. Reaction R02328 (rfbA), as in step 1 of reaction sequence 1.
Step 2: dTDP-glucose => dTDP-4-oxo-6-deoxy-D-glucose. Reaction R06513 (rfbB), as in step 2 of reaction sequence 1.
Step 3: dTDP-4-oxo-6-deoxy-D-glucose => dTDP-4-amino-4,6-dideoxy-D-galactose. dTDP-4-amino-4,6-dideoxy-D-galactose + 2-Oxoglutarate <=> dTDP-4-oxo-6-deoxy-D-glucose + L-Glutamate (R04438, EC 2.6.1.59). Catalysed by dTDP-4-amino-4,6-dideoxygalactose transaminase: rffA (IPZ59_15365).
Step 4: dTDP-4-amino-4,6-dideoxy-D-galactose => dTDP-4-acetamido-4,6-dideoxy-alpha-D-galactose. Acetyl-CoA + dTDP-4-amino-4,6-dideoxy-D-galactose <=> CoA + dTDP-4-acetamido-4,6-dideoxy-alpha-D-galactose (R10142, EC 2.3.1.210). Catalysed by dTDP-4-amino-4,6-dideoxy-D-galactose acyltransferase: IPZ59_15370.

[Reaction sequence 4]
Step 1: GDP-mannose => GDP-4-dehydro-6-deoxy-D-mannose. GDP-mannose <=> GDP-4-dehydro-6-deoxy-D-mannose + H2O (R00888, EC 4.2.1.47). Catalysed by GDPmannose 4,6-dehydratase: gmd (IPZ59_11015).
Step 2: GDP-4-dehydro-6-deoxy-D-mannose => GDP-L-fucose. GDP-L-fucose + NADP+ <=> GDP-4-dehydro-6-deoxy-D-mannose + NADPH + H+ (R05692, EC 1.1.1.271). Catalysed by GDP-L-fucose synthase: IPZ59_11010.

[Reaction sequence 5]
Step 1: UDP-glucose => UDP-glucuronate. UDP-glucose + H2O + 2 NAD+ <=> UDP-glucuronate + 2 NADH + 2 H+ (R00286, EC 1.1.1.22). Catalysed by UDPglucose 6-dehydrogenase: IPZ59_11070.
Step 2: UDP-glucuronate <=> UDP-D-galacturonate (R01385, EC 5.1.3.6). Catalysed by UDP-glucuronate 4-epimerase: IPZ59_12100.

[Reaction sequence 6 (genes listed for only part of it)]
Step 1: D-Fructose 6-phosphate => D-Glucosamine 6-phosphate. L-Glutamine + D-Fructose 6-phosphate <=> L-Glutamate + D-Glucosamine 6-phosphate (R00768, EC 2.6.1.16). Catalysed by glutamine---fructose-6-phosphate transaminase (isomerizing): glmS (IPZ59_06465).
Step 2: D-Glucosamine 6-phosphate => alpha-D-Glucosamine 1-phosphate. Reaction R02060. No gene is listed for this step.
Step 3: alpha-D-Glucosamine 1-phosphate => N-Acetyl-alpha-D-glucosamine 1-phosphate. Reaction R05332. No gene is listed for this step.
Step 4: N-Acetyl-alpha-D-glucosamine 1-phosphate => UDP-N-acetyl-alpha-D-glucosamine. Reaction R00416. No gene is listed for this step.
Step 5: UDP-N-acetyl-alpha-D-glucosamine => UDP-N-acetyl-3-(1-carboxyvinyl)-D-glucosamine. Phosphoenolpyruvate + UDP-N-acetyl-alpha-D-glucosamine <=> UDP-N-acetyl-3-(1-carboxyvinyl)-D-glucosamine + Orthophosphate (R00660, EC 2.5.1.7). Catalysed by UDP-N-acetylglucosamine 1-carboxyvinyltransferase: murA (IPZ59_02545), IPZ59_11020.
Step 6: UDP-N-acetyl-3-(1-carboxyvinyl)-D-glucosamine => UDP-N-acetylmuramate. UDP-N-acetylmuramate + NAD+ <=> UDP-N-acetyl-3-(1-carboxyvinyl)-D-glucosamine + NADH + H+ (R03191, EC 1.3.1.98). Catalysed by UDP-N-acetylmuramate dehydrogenase: murB (IPZ59_11030), murB (IPZ59_15115). Alternatively: UDP-N-acetylmuramate + NADP+ <=> UDP-N-acetyl-3-(1-carboxyvinyl)-D-glucosamine + NADPH + H+ (R03192, EC 1.3.1.98). Catalysed by UDP-N-acetylmuramate dehydrogenase: murB.

[Reaction sequence 7 (genes listed for only part of it)]
Step 1: alpha-D-Glucose => alpha-D-Glucose 6-phosphate. ATP + alpha-D-Glucose <=> ADP + alpha-D-Glucose 6-phosphate (R01786, EC 2.7.1.2). Catalysed by glucokinase: IPZ59_09920, IPZ59_13765. Alternatively: Polyphosphate + alpha-D-Glucose <=> Polyphosphate + alpha-D-Glucose 6-phosphate (R02189, EC 2.7.1.63). Catalysed by polyphosphate glucokinase: IPZ59_13200.
Step 2: alpha-D-Glucose 6-phosphate => D-Glucose 1-phosphate. D-Glucose 1-phosphate <=> alpha-D-Glucose 6-phosphate (R00959, EC 5.4.2.2). Catalysed by phosphoglucomutase: IPZ59_15130.
Step 3: D-Glucose 1-phosphate => UDP-glucose. Reaction R00289. No gene is listed for this step.

[Reaction sequence 8 (genes listed for only part of it)]
Step 1: D-Fructose 6-phosphate <=> D-Mannose 6-phosphate. Reaction R00772. No gene is listed for this step.
Step 2: D-Mannose 6-phosphate <=> D-Mannose 1-phosphate (R01818, EC 5.4.2.8). Catalysed by phosphomannomutase: glmM (IPZ59_04440).
Step 3: D-Mannose 1-phosphate => GDP-mannose. GTP + D-Mannose 1-phosphate <=> Diphosphate + GDP-mannose (R00885, EC 2.7.7.13). Catalysed by mannose-1-phosphate guanylyltransferase: IPZ59_17220, IPZ59_17735.
Step 4: GDP-mannose => GDP-4-dehydro-6-deoxy-D-mannose. Reaction R00888 (gmd), as in step 1 of reaction sequence 4.
Step 5: GDP-4-dehydro-6-deoxy-D-mannose => GDP-4-amino-4,6-dideoxy-alpha-D-mannose. Reaction R10460. No gene is listed for this step.

[Reaction sequence 9 (genes listed for only part of it)]
Step 1: UDP-N-acetyl-alpha-D-glucosamine => UDP-N-acetyl-2-amino-2-deoxy-D-glucuronate. UDP-N-acetyl-alpha-D-glucosamine + 2 NAD+ + H2O <=> UDP-N-acetyl-2-amino-2-deoxy-D-glucuronate + 2 NADH + 2 H+ (R00421, EC 1.1.1.136). Catalysed by UDP-N-acetyl-D-glucosamine/UDP-N-acetyl-D-galactosamine dehydrogenase: IPZ59_11080.
Step 2: UDP-N-acetyl-2-amino-2-deoxy-D-glucuronate <=> UDP-N-acetyl-D-galactosaminuronic acid. Reaction R08706. No gene is listed for this step.
Step 3: From the substrate of step 1: UDP-N-acetyl-alpha-D-glucosamine <=> UDP-N-acetyl-D-galactosamine. Reaction R00418. No gene is listed for this step.
Step 4: UDP-N-acetyl-D-galactosamine => UDP-N-acetyl-D-galactosaminuronic acid. UDP-N-acetyl-D-galactosamine + 2 NAD+ + H2O <=> UDP-N-acetyl-D-galactosaminuronic acid + 2 NADH + 2 H+ (R06894, EC 1.1.1.-). Catalysed by UDP-N-acetyl-D-glucosamine/UDP-N-acetyl-D-galactosamine dehydrogenase: IPZ59_11080.

[Further reactions]
* 3-Deoxy-D-manno-octulosonate => CMP-3-deoxy-D-manno-octulosonate. CTP + 3-Deoxy-D-manno-octulosonate <=> Diphosphate + CMP-3-deoxy-D-manno-octulosonate (R03351, EC 2.7.7.38). Catalysed by 3-deoxy-manno-octulosonate cytidylyltransferase (CMP-KDO synthetase): IPZ59_16935.
* 1,6-Anhydro-N-acetyl-beta-muramate => N-Acetylmuramic acid 6-phosphate. ATP + 1,6-Anhydro-N-acetyl-beta-muramate + H2O <=> ADP + N-Acetylmuramic acid 6-phosphate (R12755, EC 2.7.1.170). Catalysed by anhydro-N-acetylmuramic acid kinase: IPZ59_07170.
* UDP-glucuronate => UDP-D-xylose. UDP-glucuronate <=> UDP-D-xylose + CO2 (R01384, EC 4.1.1.35). Catalysed by UDP-glucuronate decarboxylase: IPZ59_13580.
* alpha-D-Galactose => alpha-D-Galactose 1-phosphate. ATP + alpha-D-Galactose <=> ADP + alpha-D-Galactose 1-phosphate (R01092, EC 2.7.1.6). Catalysed by galactokinase: galK (IPZ59_03230).
* UDP-N-acetyl-alpha-D-glucosamine <=> UDP-N-acetyl-D-mannosamine (R00420, EC 5.1.3.14). Catalysed by UDP-N-acetylglucosamine 2-epimerase (non-hydrolysing): wecB (IPZ59_06150).
* UDP-glucose <=> UDP-alpha-D-galactose (R00291, EC 5.1.3.2). Catalysed by UDP-glucose 4-epimerase: galE (IPZ59_13585).
* alpha-D-Glucose 6-phosphate <=> D-Fructose 6-phosphate (R13199, EC 5.3.1.9). Catalysed by glucose-6-phosphate isomerase: pgi (IPZ59_11140).
* D-Fructose => D-Fructose 6-phosphate. ATP + D-Fructose <=> ADP + D-Fructose 6-phosphate (R00760, EC 2.7.1.4). Catalysed by fructokinase: IPZ59_12840.

This pathway is Biosynthesis of nucleotide sugars - Mongoliitalea daihaiensis.
KEGG pathway mda01250
Class: Pathway map

[Modules complete in this genome]
* dTDP-L-Rha biosynthesis, Glc-1P => dTDP-L-Rha (M00793)
* UDP-L-FucNAc biosynthesis, UDP-GlcNAc => UDP-L-FucNAc (M00923)
* GDP-L-Fuc biosynthesis, GDP-Man => GDP-L-Fuc (M01016)
* UDP-GlcA/GalA biosynthesis, UDP-Glc => UDP-GlcA => UDP-GalA (M00999)
* dTDP-D-Fuc4NAc biosynthesis, Glc-1P => dTDP-D-Fuc4NAc (M01025)
